Citrate cycle (TCA cycle) - Helicobacter pylori XZ274
KEGG pathway hey00020
Organism: Helicobacter pylori XZ274 (Prokaryotes > Bacteria > Campylobacterota > Helicobacter)
Genes are placed on KEGG's reference pathway by orthology. The organism may not use every step.
Class: Metabolism > Carbohydrate metabolism

The citrate cycle (TCA cycle, Krebs cycle) is an important aerobic pathway for the final steps of the oxidation of carbohydrates and fatty acids. The cycle starts with acetyl-CoA, the activated form of acetate, derived from glycolysis and pyruvate oxidation for carbohydrates and from beta oxidation of fatty acids. The two-carbon acetyl group in acetyl-CoA is transferred to the four-carbon compound of oxaloacetate to form the six-carbon compound of citrate. In a series of reactions two carbons in citrate are oxidized to CO2 and the reaction pathway supplies NADH for use in the oxidative phosphorylation and other metabolic processes. The pathway also supplies important precursor metabolites including 2-oxoglutarate. At the end of the cycle the remaining four-carbon part is transformed back to oxaloacetate. According to the genome sequence data, many organisms seem to lack genes for the full cycle, but contain genes for specific segments.

## Citrate cycle, first carbon oxidation, oxaloacetate => 2-oxoglutarate (module M00010, complete in this genome)
1. Oxaloacetate + Acetyl-CoA <=> Citrate. Citrate + CoA <=> Acetyl-CoA + H2O + Oxaloacetate (R00351, EC 2.3.3.1). Catalysed by citrate synthase: gltA (MWE_1570).
2. Citrate <=> Isocitrate. Citrate <=> cis-Aconitate + H2O (R01325, EC 4.2.1.3). Catalysed by aconitate hydratase 2 / 2-methylisocitrate dehydratase: MWE_0667. Then: Isocitrate <=> cis-Aconitate + H2O (R01900, EC 4.2.1.3). Catalysed by aconitate hydratase 2 / 2-methylisocitrate dehydratase: MWE_0667. Alternatively: Citrate <=> Isocitrate (R01324, EC 4.2.1.3). Catalysed by aconitate hydratase 2 / 2-methylisocitrate dehydratase: MWE_0667.
3. Isocitrate => 2-Oxoglutarate. Isocitrate + NADP+ <=> Oxalosuccinate + NADPH + H+ (R01899, EC 1.1.1.42). Catalysed by isocitrate dehydrogenase: MWE_1569. Then: Oxalosuccinate <=> 2-Oxoglutarate + CO2 (R00268, EC 1.1.1.42). Catalysed by isocitrate dehydrogenase: MWE_1569. Alternatively: Isocitrate + NADP+ <=> 2-Oxoglutarate + CO2 + NADPH + H+ (R00267, EC 1.1.1.42). Catalysed by isocitrate dehydrogenase: MWE_1569.

## Citrate cycle (TCA cycle, Krebs cycle) (module M00009, partly present)
1. Acetyl-CoA + Oxaloacetate <=> Citrate. Reaction R00351 (gltA), as in step 1 of module M00010.
2. Citrate <=> Isocitrate. Reaction R01325 (MWE_0667), as in step 2 of module M00010. Then: Reaction R01900 (MWE_0667), as in step 2 of module M00010. Alternatively: Reaction R01324 (MWE_0667), as in step 2 of module M00010.
3. Isocitrate => 2-Oxoglutarate. Reaction R01899 (MWE_1569), as in step 3 of module M00010. Then: Reaction R00268 (MWE_1569), as in step 3 of module M00010. Alternatively: Reaction R00267 (MWE_1569), as in step 3 of module M00010.
4. 2-Oxoglutarate + Enzyme N6-(lipoyl)lysine => [Dihydrolipoyllysine-residue succinyltransferase] S-succinyldihydrolipoyllysine. Reaction R00621 then R03316 or R01700. No gene is listed for this step.
5. [Dihydrolipoyllysine-residue succinyltransferase] S-succinyldihydrolipoyllysine <=> Succinyl-CoA + Enzyme N6-(dihydrolipoyl)lysine. Reaction R02570. No gene is listed for this step.
6. Enzyme N6-(dihydrolipoyl)lysine <=> Enzyme N6-(lipoyl)lysine. Reaction R07618. No gene is listed for this step.
Alternative to steps 4-5: 2-Oxoglutarate <=> Succinyl-CoA. 2 Reduced ferredoxin + Succinyl-CoA + CO2 + 2 H+ <=> 2 Oxidized ferredoxin + 2-Oxoglutarate + CoA (R01197, EC 1.2.7.11, 1.2.7.3). Catalysed by 2-oxoglutarate/2-oxoacid ferredoxin oxidoreductase subunit beta: oorB (MWE_0925); 2-oxoglutarate ferredoxin oxidoreductase subunit delta: oorD (MWE_0927).
7. Succinyl-CoA <=> Succinate. Reaction R00405 or R00432 or R00727 or R10343. No gene is listed for this step.
8. Succinate <=> Fumarate. Quinone + Succinate <=> Hydroquinone + Fumarate (R02164, EC 1.3.5.1). Catalysed by succinate dehydrogenase flavoprotein subunit: frdA (MWE_0266); succinate dehydrogenase iron-sulfur subunit: frdB (MWE_0265); succinate dehydrogenase subunit C: MWE_0267.
9. Fumarate <=> (S)-Malate. (S)-Malate <=> Fumarate + H2O (R01082, EC 4.2.1.2). Catalysed by fumarate hydratase, class II: fumC (MWE_1532).
10. (S)-Malate => Oxaloacetate. (S)-Malate + Quinone <=> Oxaloacetate + Hydroquinone (R00361, EC 1.1.5.4). Catalysed by malate dehydrogenase (quinone): MWE_0128.

## Further reactions
Pyruvate <=> Acetyl-CoA. 2 Reduced ferredoxin + Acetyl-CoA + CO2 + 2 H+ <=> 2 Oxidized ferredoxin + Pyruvate + CoA (R01196, EC 1.2.7.1, 1.2.7.11). Catalysed by pyruvate ferredoxin oxidoreductase alpha subunit: porA (MWE_1292); pyruvate ferredoxin oxidoreductase beta subunit: MWE_1293; pyruvate ferredoxin oxidoreductase delta subunit: porD (MWE_1291); pyruvate ferredoxin oxidoreductase gamma subunit: MWE_1290; 2-oxoglutarate/2-oxoacid ferredoxin oxidoreductase subunit beta: oorB.

## Compounds on the reference map, across all species
Pyruvate; Acetyl-CoA; 2-Oxoglutarate; Oxaloacetate; Succinate; Thiamin diphosphate; Phosphoenolpyruvate; Succinyl-CoA; Fumarate; (S)-Malate; Citrate; Isocitrate; cis-Aconitate; 2-(alpha-Hydroxyethyl)thiamine diphosphate; Oxalosuccinate; 3-Carboxy-1-hydroxypropyl-ThPP; Enzyme N6-(lipoyl)lysine; Enzyme N6-(dihydrolipoyl)lysine; [Dihydrolipoyllysine-residue succinyltransferase] S-succinyldihydrolipoyllysine; [Dihydrolipoyllysine-residue acetyltransferase] S-acetyldihydrolipoyllysine

## Modules complete in this genome
Citrate cycle, first carbon oxidation, oxaloacetate => 2-oxoglutarate (M00010)
Pyruvate oxidation, pyruvate => acetyl-CoA (M00307)

## Related pathways
Glycolysis / Gluconeogenesis; Fatty acid biosynthesis; Fatty acid degradation; Oxidative phosphorylation; Arginine biosynthesis; Alanine, aspartate and glutamate metabolism; Valine, leucine and isoleucine degradation; D-Amino acid metabolism; Glyoxylate and dicarboxylate metabolism
